# Degradation of flavonoids - Streptomyces sp. RPA4-2
KEGG pathway srpz00946
Organism: Streptomyces sp. RPA4-2 (Prokaryotes > Bacteria > Actinomycetota > Streptomyces)
Genes are placed on KEGG's reference pathway by orthology. The organism may not use every step.
Class: Metabolism > Biosynthesis of other secondary metabolites

[Reactions]
- Daidzin => Daidzein. Daidzin + H2O <=> Daidzein + beta-D-Glucose (R13051, EC 3.2.1.21). Catalysed by beta-glucosidase: HEP85_13420, HEP85_28205; beta-glucosidase: HEP85_13915, HEP85_15550, HEP85_35525.
- Genistin => Genistein. Genistin + H2O <=> Genistein + beta-D-Glucose (R13052, EC 3.2.1.21). Catalysed by beta-glucosidase: HEP85_13420, HEP85_28205; beta-glucosidase: HEP85_13915, HEP85_15550, HEP85_35525.
- Rutin => Isoquercitrin. Rutin + H2O <=> Isoquercitrin + beta-L-Rhamnose (R13063, EC 3.2.1.40). Catalysed by alpha-L-rhamnosidase: HEP85_02950, HEP85_03375, HEP85_36345.
- Isoquercitrin => Quercetin. Isoquercitrin + H2O <=> Quercetin + beta-D-Glucose (R13065, EC 3.2.1.21). Catalysed by beta-glucosidase: HEP85_13420, HEP85_28205; beta-glucosidase: HEP85_13915, HEP85_15550, HEP85_35525.
- Naringin => Naringenin 7-O-beta-D-glucoside. Naringin + H2O <=> Naringenin 7-O-beta-D-glucoside + beta-L-Rhamnose (R13064, EC 3.2.1.40). Catalysed by alpha-L-rhamnosidase: HEP85_02950, HEP85_03375, HEP85_36345.
- Naringenin 7-O-beta-D-glucoside => Naringenin. Naringenin 7-O-beta-D-glucoside + H2O <=> Naringenin + beta-D-Glucose (R13081, EC 3.2.1.21). Catalysed by beta-glucosidase: HEP85_13420, HEP85_28205; beta-glucosidase: HEP85_13915, HEP85_15550, HEP85_35525.
